One subsystem of GCA_042849935.1 (dienerlab/2026_strain_course), a genome-scale metabolic model of an organism or community that the file does not name: 5 reactions and 4 genes.

- H2O + NAD + Benzaldehyde ⇌ 2 H+ + NADH + Benzoate in the cytosol. Benzaldehyde:NAD+ oxidoreductase (EC 1.2.1.29), no gene assigned.
- H2O + NAD + Gentisate aldehyde ⇌ 2 H+ + NADH + Gentisate in the cytosol. Gentisate aldehyde:NAD+ oxidoreductase (EC 1.2.1.29), no gene assigned.
- H2O + NAD + 4-Hydroxyphenylacetaldehyde ⇌ 2 H+ + NADH + 4-Hydroxyphenylacetate in the cytosol. 4-Hydroxyphenylacetaldehyde:NAD+ oxidoreductase (EC 1.2.1.29), no gene assigned.
- H2O + NAD + Protocatechuatealdehyde ⇌ 2 H+ + NADH + Homoprotocatechuate in the cytosol. 3,4-Dihydroxyphenylacetaldehyde:NAD+ oxidoreductase (EC 1.2.1.3), encoded by BAABZL010000001_1_3735 or BAABZL010000001_1_4025 or BAABZL010000001_1_5797 or BAABZL010000001_1_5798.
- H2O + NAD + Cuminaldehyde ⇌ 2 H+ + NADH + p-Cumate in the cytosol. p-cumic aldehyde:NAD+ oxidoreductase (EC 1.2.1.29), no gene assigned.

Genes: BAABZL010000001_1_3735, BAABZL010000001_1_4025, BAABZL010000001_1_5797, BAABZL010000001_1_5798

Subsystem: p-cymene degradation to p-cumate